Cysteine Metabolism in an organism or community that the file does not name
Subsystem of E. coli iJR904 (bioasp/meneco-pp), a genome-scale metabolic model of an organism or community that the file does not name. It holds 10 reactions.
The model file names no subsystems; reactions are grouped by the subsystem or pathway that their identifiers have in BiGG, VMH, KEGG or MetaCyc, so a group may be only a fragment of its pathway.

1. Alanyl aminopeptidase (cys-gly), EC 3.4.11.1, 3.4.11.2, 3.4.11.23
   Cys Gly C5H10N2O3S + H2O → cys-L + Glycine  (cytosol)

2. Cysteine Desulfhydrase, EC 4.4.1.1, 4.4.1.28, 4.4.1.8
   cys-L + H2O → Pyruvate + Hydrogen sulfide + Ammonium  (cytosol)

3. Cysteine synthase, EC 2.5.1.47, 2.5.1.65
   O-Acetyl-L-serine + Hydrogen sulfide → Acetate + H+ + cys-L  (cytosol)

4. 3',5'-bisphosphate nucleotidase, EC 3.1.3.7, 3.1.3.97
   H2O + Adenosine 3',5'-bisphosphate → Phosphate + AMP C10H12N5O7P  (cytosol)

5. D-cysteine desulfhydrase, EC 4.4.1.15
   cys-D + H2O → Pyruvate + Hydrogen sulfide + Ammonium  (cytosol)

6. L-cysteine sulfinic acid desulfurase, EC 4.1.1.12, 4.4.1.1
   3-Sulfino-L-alanine + 2 H+ → ala-L + Sulfur dioxide  (cytosol)

7. 3-mercaptopyruvate sulfurtransferase, EC 2.8.1.2
   Hydrogen cyanide + Mercaptopyruvate → Pyruvate + Thiocyanate + H+  (cytosol)

8. Sulfate adenyltransferase, EC 2.7.7.4
   ATP C10H12N5O13P3 + GTP C10H12N5O14P3 + H2O + Sulfate → Diphosphate + Phosphate + GDP C10H12N5O11P2 + Adenosine 5'-phosphosulfate  (cytosol)

9. Adenylyl-sulfate kinase, EC 2.7.1.25
   Adenosine 5'-phosphosulfate + ATP C10H12N5O13P3 → ADP C10H12N5O10P2 + H+ + 3'-Phosphoadenylyl sulfate  (cytosol)

10. Serine O-acetyltransferase, EC 2.3.1.30
   Acetyl-CoA + ser-L ⇌ O-Acetyl-L-serine + CoA  (cytosol)